Sphingoglycolipid metabolism in Saccharomyces cerevisiae S288C
Subsystem of tarmodssss (hongzhonglu/AlphaGEM), a genome-scale metabolic model of Saccharomyces cerevisiae S288C. It holds 90 reactions and 4 genes.

1. IPC synthase (PI (1-16:0, 2-16:1) ceramide-1 (C24)) (r_3428), EC 2.-.-.-
   ceramide-1 (C24) [Golgi apparatus] + 1-phosphatidyl-1D-myo-inositol (1-16:0, 2-16:1) [gm] → inositol-P-ceramide A (C24) [Golgi apparatus] + diglyceride (1-16:0, 2-16:1) [gm]
   Genes: O13994 and Q10142
   Evidence: PMID 18296751, 9092515

2. MIPC synthase (r_0747), EC 2.-.-.-, 2.4.-.-
   GDP-alpha-D-mannose + inositol-P-ceramide A (C24) → GDP + H+ + mannosylinositol phosphorylceramide A (C24)  (Golgi apparatus)
   Genes: Q09875 and Q9UT67
   Evidence: PMID 12954640, 18296751
   Note: model.S(604,597) curated (PR #222)

3. IPC synthase (PI (1-16:1, 2-16:1) ceramide-1 (C24)) (r_3429), EC 2.-.-.-
   ceramide-1 (C24) [Golgi apparatus] + 1-phosphatidyl-1D-myo-inositol (1-16:1, 2-16:1) [gm] → inositol-P-ceramide A (C24) [Golgi apparatus] + diglyceride (1-16:1, 2-16:1) [gm]
   Genes: O13994 and Q10142
   Evidence: PMID 18296751, 9092515

4. IPC synthase (PI (1-18:0, 2-16:1) ceramide-1 (C24)) (r_3430), EC 2.-.-.-
   ceramide-1 (C24) [Golgi apparatus] + 1-phosphatidyl-1D-myo-inositol (1-18:0, 2-16:1) [gm] → inositol-P-ceramide A (C24) [Golgi apparatus] + diglyceride (1-18:0, 2-16:1) [gm]
   Genes: O13994 and Q10142
   Evidence: PMID 18296751, 9092515

5. IPC synthase (PI (1-18:1, 2-16:1) ceramide-1 (C24)) (r_3431), EC 2.-.-.-
   ceramide-1 (C24) [Golgi apparatus] + 1-phosphatidyl-1D-myo-inositol (1-18:1, 2-16:1) [gm] → inositol-P-ceramide A (C24) [Golgi apparatus] + diglyceride (1-18:1, 2-16:1) [gm]
   Genes: O13994 and Q10142
   Evidence: PMID 18296751, 9092515

6. IPC synthase (PI (1-16:0, 2-18:1) ceramide-1 (C24)) (r_3432), EC 2.-.-.-
   ceramide-1 (C24) [Golgi apparatus] + 1-phosphatidyl-1D-myo-inositol (1-16:0, 2-18:1) [gm] → inositol-P-ceramide A (C24) [Golgi apparatus] + diglyceride (1-16:0, 2-18:1) [gm]
   Genes: O13994 and Q10142
   Evidence: PMID 18296751, 9092515

7. IPC synthase (PI (1-16:1, 2-18:1) ceramide-1 (C24)) (r_3433), EC 2.-.-.-
   ceramide-1 (C24) [Golgi apparatus] + 1-phosphatidyl-1D-myo-inositol (1-16:1, 2-18:1) [gm] → inositol-P-ceramide A (C24) [Golgi apparatus] + diglyceride (1-16:1, 2-18:1) [gm]
   Genes: O13994 and Q10142
   Evidence: PMID 18296751, 9092515

8. IPC synthase (PI (1-18:0, 2-18:1) ceramide-1 (C24)) (r_3434), EC 2.-.-.-
   ceramide-1 (C24) [Golgi apparatus] + 1-phosphatidyl-1D-myo-inositol (1-18:0, 2-18:1) [gm] → inositol-P-ceramide A (C24) [Golgi apparatus] + diglyceride (1-18:0, 2-18:1) [gm]
   Genes: O13994 and Q10142
   Evidence: PMID 18296751, 9092515

9. IPC synthase (PI (1-18:1, 2-18:1) ceramide-1 (C24)) (r_3435), EC 2.-.-.-
   ceramide-1 (C24) [Golgi apparatus] + 1-phosphatidyl-1D-myo-inositol (1-18:1, 2-18:1) [gm] → inositol-P-ceramide A (C24) [Golgi apparatus] + diglyceride (1-18:1, 2-18:1) [gm]
   Genes: O13994 and Q10142
   Evidence: PMID 18296751, 9092515

10. IPC synthase (PI (1-16:0, 2-16:1) ceramide-1 (C26)) (r_3436), EC 2.-.-.-
   ceramide-1 (C26) [Golgi apparatus] + 1-phosphatidyl-1D-myo-inositol (1-16:0, 2-16:1) [gm] → inositol-P-ceramide A (C26) [Golgi apparatus] + diglyceride (1-16:0, 2-16:1) [gm]
   Genes: O13994 and Q10142
   Evidence: PMID 18296751, 9092515

11. MIPC synthase (r_0748), EC 2.-.-.-, 2.4.-.-
   GDP-alpha-D-mannose + inositol-P-ceramide A (C26) → GDP + H+ + mannosylinositol phosphorylceramide A (C26)  (Golgi apparatus)
   Genes: Q09875 and Q9UT67
   Evidence: PMID 12954640, 18296751
   Note: model.S(604,598) curated (PR #222)

12. IPC synthase (PI (1-16:1, 2-16:1) ceramide-1 (C26)) (r_3437), EC 2.-.-.-
   ceramide-1 (C26) [Golgi apparatus] + 1-phosphatidyl-1D-myo-inositol (1-16:1, 2-16:1) [gm] → inositol-P-ceramide A (C26) [Golgi apparatus] + diglyceride (1-16:1, 2-16:1) [gm]
   Genes: O13994 and Q10142
   Evidence: PMID 18296751, 9092515

13. IPC synthase (PI (1-18:0, 2-16:1) ceramide-1 (C26)) (r_3438), EC 2.-.-.-
   ceramide-1 (C26) [Golgi apparatus] + 1-phosphatidyl-1D-myo-inositol (1-18:0, 2-16:1) [gm] → inositol-P-ceramide A (C26) [Golgi apparatus] + diglyceride (1-18:0, 2-16:1) [gm]
   Genes: O13994 and Q10142
   Evidence: PMID 18296751, 9092515

14. IPC synthase (PI (1-18:1, 2-16:1) ceramide-1 (C26)) (r_3439), EC 2.-.-.-
   ceramide-1 (C26) [Golgi apparatus] + 1-phosphatidyl-1D-myo-inositol (1-18:1, 2-16:1) [gm] → inositol-P-ceramide A (C26) [Golgi apparatus] + diglyceride (1-18:1, 2-16:1) [gm]
   Genes: O13994 and Q10142
   Evidence: PMID 18296751, 9092515

15. IPC synthase (PI (1-16:0, 2-18:1) ceramide-1 (C26)) (r_3440), EC 2.-.-.-
   ceramide-1 (C26) [Golgi apparatus] + 1-phosphatidyl-1D-myo-inositol (1-16:0, 2-18:1) [gm] → inositol-P-ceramide A (C26) [Golgi apparatus] + diglyceride (1-16:0, 2-18:1) [gm]
   Genes: O13994 and Q10142
   Evidence: PMID 18296751, 9092515

16. IPC synthase (PI (1-16:1, 2-18:1) ceramide-1 (C26)) (r_3441), EC 2.-.-.-
   ceramide-1 (C26) [Golgi apparatus] + 1-phosphatidyl-1D-myo-inositol (1-16:1, 2-18:1) [gm] → inositol-P-ceramide A (C26) [Golgi apparatus] + diglyceride (1-16:1, 2-18:1) [gm]
   Genes: O13994 and Q10142
   Evidence: PMID 18296751, 9092515

17. IPC synthase (PI (1-18:0, 2-18:1) ceramide-1 (C26)) (r_3442), EC 2.-.-.-
   ceramide-1 (C26) [Golgi apparatus] + 1-phosphatidyl-1D-myo-inositol (1-18:0, 2-18:1) [gm] → inositol-P-ceramide A (C26) [Golgi apparatus] + diglyceride (1-18:0, 2-18:1) [gm]
   Genes: O13994 and Q10142
   Evidence: PMID 18296751, 9092515

18. IPC synthase (PI (1-18:1, 2-18:1) ceramide-1 (C26)) (r_3443), EC 2.-.-.-
   ceramide-1 (C26) [Golgi apparatus] + 1-phosphatidyl-1D-myo-inositol (1-18:1, 2-18:1) [gm] → inositol-P-ceramide A (C26) [Golgi apparatus] + diglyceride (1-18:1, 2-18:1) [gm]
   Genes: O13994 and Q10142
   Evidence: PMID 18296751, 9092515

19. IPC synthase (PI (1-16:0, 2-16:1) ceramide-2' (C24)) (r_3444), EC 2.-.-.-
   ceramide-2' (C24) [Golgi apparatus] + 1-phosphatidyl-1D-myo-inositol (1-16:0, 2-16:1) [gm] → inositol-P-ceramide B' (C24) [Golgi apparatus] + diglyceride (1-16:0, 2-16:1) [gm]
   Genes: O13994 and Q10142
   Evidence: PMID 18296751, 9092515

20. MIPC synthase (r_0749), EC 2.-.-.-, 2.4.-.-
   GDP-alpha-D-mannose + inositol-P-ceramide B' (C24) → GDP + H+ + mannosylinositol phosphorylceramide B' (C24)  (Golgi apparatus)
   Genes: Q09875 and Q9UT67
   Evidence: PMID 12954640, 18296751
   Note: model.S(604,599) curated (PR #222)

21. IPC synthase (PI (1-16:1, 2-16:1) ceramide-2' (C24)) (r_3445), EC 2.-.-.-
   ceramide-2' (C24) [Golgi apparatus] + 1-phosphatidyl-1D-myo-inositol (1-16:1, 2-16:1) [gm] → inositol-P-ceramide B' (C24) [Golgi apparatus] + diglyceride (1-16:1, 2-16:1) [gm]
   Genes: O13994 and Q10142
   Evidence: PMID 18296751, 9092515

22. IPC synthase (PI (1-18:0, 2-16:1) ceramide-2' (C24)) (r_3446), EC 2.-.-.-
   ceramide-2' (C24) [Golgi apparatus] + 1-phosphatidyl-1D-myo-inositol (1-18:0, 2-16:1) [gm] → inositol-P-ceramide B' (C24) [Golgi apparatus] + diglyceride (1-18:0, 2-16:1) [gm]
   Genes: O13994 and Q10142
   Evidence: PMID 18296751, 9092515

23. IPC synthase (PI (1-18:1, 2-16:1) ceramide-2' (C24)) (r_3447), EC 2.-.-.-
   ceramide-2' (C24) [Golgi apparatus] + 1-phosphatidyl-1D-myo-inositol (1-18:1, 2-16:1) [gm] → inositol-P-ceramide B' (C24) [Golgi apparatus] + diglyceride (1-18:1, 2-16:1) [gm]
   Genes: O13994 and Q10142
   Evidence: PMID 18296751, 9092515

24. IPC synthase (PI (1-16:0, 2-18:1) ceramide-2' (C24)) (r_3448), EC 2.-.-.-
   ceramide-2' (C24) [Golgi apparatus] + 1-phosphatidyl-1D-myo-inositol (1-16:0, 2-18:1) [gm] → inositol-P-ceramide B' (C24) [Golgi apparatus] + diglyceride (1-16:0, 2-18:1) [gm]
   Genes: O13994 and Q10142
   Evidence: PMID 18296751, 9092515

25. IPC synthase (PI (1-16:1, 2-18:1) ceramide-2' (C24)) (r_3449), EC 2.-.-.-
   ceramide-2' (C24) [Golgi apparatus] + 1-phosphatidyl-1D-myo-inositol (1-16:1, 2-18:1) [gm] → inositol-P-ceramide B' (C24) [Golgi apparatus] + diglyceride (1-16:1, 2-18:1) [gm]
   Genes: O13994 and Q10142
   Evidence: PMID 18296751, 9092515

26. IPC synthase (PI (1-18:0, 2-18:1) ceramide-2' (C24)) (r_3450), EC 2.-.-.-
   ceramide-2' (C24) [Golgi apparatus] + 1-phosphatidyl-1D-myo-inositol (1-18:0, 2-18:1) [gm] → inositol-P-ceramide B' (C24) [Golgi apparatus] + diglyceride (1-18:0, 2-18:1) [gm]
   Genes: O13994 and Q10142
   Evidence: PMID 18296751, 9092515

27. IPC synthase (PI (1-18:1, 2-18:1) ceramide-2' (C24)) (r_3451), EC 2.-.-.-
   ceramide-2' (C24) [Golgi apparatus] + 1-phosphatidyl-1D-myo-inositol (1-18:1, 2-18:1) [gm] → inositol-P-ceramide B' (C24) [Golgi apparatus] + diglyceride (1-18:1, 2-18:1) [gm]
   Genes: O13994 and Q10142
   Evidence: PMID 18296751, 9092515

28. IPC synthase (PI (1-16:0, 2-16:1) ceramide-2' (C26)) (r_3452), EC 2.-.-.-
   ceramide-2' (C26) [Golgi apparatus] + 1-phosphatidyl-1D-myo-inositol (1-16:0, 2-16:1) [gm] → inositol-P-ceramide B' (C26) [Golgi apparatus] + diglyceride (1-16:0, 2-16:1) [gm]
   Genes: O13994 and Q10142
   Evidence: PMID 18296751, 9092515

29. MIPC synthase (r_0750), EC 2.-.-.-, 2.4.-.-
   GDP-alpha-D-mannose + inositol-P-ceramide B' (C26) → GDP + H+ + mannosylinositol phosphorylceramide B' (C26)  (Golgi apparatus)
   Genes: Q09875 and Q9UT67
   Evidence: PMID 12954640, 18296751
   Note: model.S(604,600) curated (PR #222)

30. IPC synthase (PI (1-16:1, 2-16:1) ceramide-2' (C26)) (r_3453), EC 2.-.-.-
   ceramide-2' (C26) [Golgi apparatus] + 1-phosphatidyl-1D-myo-inositol (1-16:1, 2-16:1) [gm] → inositol-P-ceramide B' (C26) [Golgi apparatus] + diglyceride (1-16:1, 2-16:1) [gm]
   Genes: O13994 and Q10142
   Evidence: PMID 18296751, 9092515

31. IPC synthase (PI (1-18:0, 2-16:1) ceramide-2' (C26)) (r_3454), EC 2.-.-.-
   ceramide-2' (C26) [Golgi apparatus] + 1-phosphatidyl-1D-myo-inositol (1-18:0, 2-16:1) [gm] → inositol-P-ceramide B' (C26) [Golgi apparatus] + diglyceride (1-18:0, 2-16:1) [gm]
   Genes: O13994 and Q10142
   Evidence: PMID 18296751, 9092515

32. IPC synthase (PI (1-18:1, 2-16:1) ceramide-2' (C26)) (r_3455), EC 2.-.-.-
   ceramide-2' (C26) [Golgi apparatus] + 1-phosphatidyl-1D-myo-inositol (1-18:1, 2-16:1) [gm] → inositol-P-ceramide B' (C26) [Golgi apparatus] + diglyceride (1-18:1, 2-16:1) [gm]
   Genes: O13994 and Q10142
   Evidence: PMID 18296751, 9092515

33. IPC synthase (PI (1-16:0, 2-18:1) ceramide-2' (C26)) (r_3456), EC 2.-.-.-
   ceramide-2' (C26) [Golgi apparatus] + 1-phosphatidyl-1D-myo-inositol (1-16:0, 2-18:1) [gm] → inositol-P-ceramide B' (C26) [Golgi apparatus] + diglyceride (1-16:0, 2-18:1) [gm]
   Genes: O13994 and Q10142
   Evidence: PMID 18296751, 9092515

34. IPC synthase (PI (1-16:1, 2-18:1) ceramide-2' (C26)) (r_3457), EC 2.-.-.-
   ceramide-2' (C26) [Golgi apparatus] + 1-phosphatidyl-1D-myo-inositol (1-16:1, 2-18:1) [gm] → inositol-P-ceramide B' (C26) [Golgi apparatus] + diglyceride (1-16:1, 2-18:1) [gm]
   Genes: O13994 and Q10142
   Evidence: PMID 18296751, 9092515

35. IPC synthase (PI (1-18:0, 2-18:1) ceramide-2' (C26)) (r_3458), EC 2.-.-.-
   ceramide-2' (C26) [Golgi apparatus] + 1-phosphatidyl-1D-myo-inositol (1-18:0, 2-18:1) [gm] → inositol-P-ceramide B' (C26) [Golgi apparatus] + diglyceride (1-18:0, 2-18:1) [gm]
   Genes: O13994 and Q10142
   Evidence: PMID 18296751, 9092515

36. IPC synthase (PI (1-18:1, 2-18:1) ceramide-2' (C26)) (r_3459), EC 2.-.-.-
   ceramide-2' (C26) [Golgi apparatus] + 1-phosphatidyl-1D-myo-inositol (1-18:1, 2-18:1) [gm] → inositol-P-ceramide B' (C26) [Golgi apparatus] + diglyceride (1-18:1, 2-18:1) [gm]
   Genes: O13994 and Q10142
   Evidence: PMID 18296751, 9092515

37. IPC synthase (PI (1-16:0, 2-16:1) ceramide-2 (C24)) (r_3460), EC 2.-.-.-
   ceramide-2 (C24) [Golgi apparatus] + 1-phosphatidyl-1D-myo-inositol (1-16:0, 2-16:1) [gm] → inositol-P-ceramide B (C24) [Golgi apparatus] + diglyceride (1-16:0, 2-16:1) [gm]
   Genes: O13994 and Q10142
   Evidence: PMID 18296751, 9092515

38. MIPC synthase (r_0751), EC 2.-.-.-, 2.4.-.-
   GDP-alpha-D-mannose + inositol-P-ceramide B (C24) → GDP + H+ + mannosylinositol phosphorylceramide B (C24)  (Golgi apparatus)
   Genes: Q09875 and Q9UT67
   Evidence: PMID 12954640, 18296751
   Note: model.S(604,601) curated (PR #222)

39. IPC synthase (PI (1-16:1, 2-16:1) ceramide-2 (C24)) (r_3461), EC 2.-.-.-
   ceramide-2 (C24) [Golgi apparatus] + 1-phosphatidyl-1D-myo-inositol (1-16:1, 2-16:1) [gm] → inositol-P-ceramide B (C24) [Golgi apparatus] + diglyceride (1-16:1, 2-16:1) [gm]
   Genes: O13994 and Q10142
   Evidence: PMID 18296751, 9092515

40. IPC synthase (PI (1-18:0, 2-16:1) ceramide-2 (C24)) (r_3462), EC 2.-.-.-
   ceramide-2 (C24) [Golgi apparatus] + 1-phosphatidyl-1D-myo-inositol (1-18:0, 2-16:1) [gm] → inositol-P-ceramide B (C24) [Golgi apparatus] + diglyceride (1-18:0, 2-16:1) [gm]
   Genes: O13994 and Q10142
   Evidence: PMID 18296751, 9092515

41. IPC synthase (PI (1-18:1, 2-16:1) ceramide-2 (C24)) (r_3463), EC 2.-.-.-
   ceramide-2 (C24) [Golgi apparatus] + 1-phosphatidyl-1D-myo-inositol (1-18:1, 2-16:1) [gm] → inositol-P-ceramide B (C24) [Golgi apparatus] + diglyceride (1-18:1, 2-16:1) [gm]
   Genes: O13994 and Q10142
   Evidence: PMID 18296751, 9092515

42. IPC synthase (PI (1-16:0, 2-18:1) ceramide-2 (C24)) (r_3464), EC 2.-.-.-
   ceramide-2 (C24) [Golgi apparatus] + 1-phosphatidyl-1D-myo-inositol (1-16:0, 2-18:1) [gm] → inositol-P-ceramide B (C24) [Golgi apparatus] + diglyceride (1-16:0, 2-18:1) [gm]
   Genes: O13994 and Q10142
   Evidence: PMID 18296751, 9092515

43. IPC synthase (PI (1-16:1, 2-18:1) ceramide-2 (C24)) (r_3465), EC 2.-.-.-
   ceramide-2 (C24) [Golgi apparatus] + 1-phosphatidyl-1D-myo-inositol (1-16:1, 2-18:1) [gm] → inositol-P-ceramide B (C24) [Golgi apparatus] + diglyceride (1-16:1, 2-18:1) [gm]
   Genes: O13994 and Q10142
   Evidence: PMID 18296751, 9092515

44. IPC synthase (PI (1-18:0, 2-18:1) ceramide-2 (C24)) (r_3466), EC 2.-.-.-
   ceramide-2 (C24) [Golgi apparatus] + 1-phosphatidyl-1D-myo-inositol (1-18:0, 2-18:1) [gm] → inositol-P-ceramide B (C24) [Golgi apparatus] + diglyceride (1-18:0, 2-18:1) [gm]
   Genes: O13994 and Q10142
   Evidence: PMID 18296751, 9092515

45. IPC synthase (PI (1-18:1, 2-18:1) ceramide-2 (C24)) (r_3467), EC 2.-.-.-
   ceramide-2 (C24) [Golgi apparatus] + 1-phosphatidyl-1D-myo-inositol (1-18:1, 2-18:1) [gm] → inositol-P-ceramide B (C24) [Golgi apparatus] + diglyceride (1-18:1, 2-18:1) [gm]
   Genes: O13994 and Q10142
   Evidence: PMID 18296751, 9092515

46. IPC synthase (PI (1-16:0, 2-16:1) ceramide-2 (C26)) (r_3468), EC 2.-.-.-
   ceramide-2 (C26) [Golgi apparatus] + 1-phosphatidyl-1D-myo-inositol (1-16:0, 2-16:1) [gm] → inositol-P-ceramide B (C26) [Golgi apparatus] + diglyceride (1-16:0, 2-16:1) [gm]
   Genes: O13994 and Q10142
   Evidence: PMID 18296751, 9092515

47. MIPC synthase (r_0752), EC 2.-.-.-, 2.4.-.-
   GDP-alpha-D-mannose + inositol-P-ceramide B (C26) → GDP + H+ + mannosylinositol phosphorylceramide B (C26)  (Golgi apparatus)
   Genes: Q09875 and Q9UT67
   Evidence: PMID 12954640, 18296751
   Note: model.S(604,602) curated (PR #222)

48. IPC synthase (PI (1-16:1, 2-16:1) ceramide-2 (C26)) (r_3469), EC 2.-.-.-
   ceramide-2 (C26) [Golgi apparatus] + 1-phosphatidyl-1D-myo-inositol (1-16:1, 2-16:1) [gm] → inositol-P-ceramide B (C26) [Golgi apparatus] + diglyceride (1-16:1, 2-16:1) [gm]
   Genes: O13994 and Q10142
   Evidence: PMID 18296751, 9092515

49. IPC synthase (PI (1-18:0, 2-16:1) ceramide-2 (C26)) (r_3470), EC 2.-.-.-
   ceramide-2 (C26) [Golgi apparatus] + 1-phosphatidyl-1D-myo-inositol (1-18:0, 2-16:1) [gm] → inositol-P-ceramide B (C26) [Golgi apparatus] + diglyceride (1-18:0, 2-16:1) [gm]
   Genes: O13994 and Q10142
   Evidence: PMID 18296751, 9092515

50. IPC synthase (PI (1-18:1, 2-16:1) ceramide-2 (C26)) (r_3471), EC 2.-.-.-
   ceramide-2 (C26) [Golgi apparatus] + 1-phosphatidyl-1D-myo-inositol (1-18:1, 2-16:1) [gm] → inositol-P-ceramide B (C26) [Golgi apparatus] + diglyceride (1-18:1, 2-16:1) [gm]
   Genes: O13994 and Q10142
   Evidence: PMID 18296751, 9092515

51. IPC synthase (PI (1-16:0, 2-18:1) ceramide-2 (C26)) (r_3472), EC 2.-.-.-
   ceramide-2 (C26) [Golgi apparatus] + 1-phosphatidyl-1D-myo-inositol (1-16:0, 2-18:1) [gm] → inositol-P-ceramide B (C26) [Golgi apparatus] + diglyceride (1-16:0, 2-18:1) [gm]
   Genes: O13994 and Q10142
   Evidence: PMID 18296751, 9092515

52. IPC synthase (PI (1-16:1, 2-18:1) ceramide-2 (C26)) (r_3473), EC 2.-.-.-
   ceramide-2 (C26) [Golgi apparatus] + 1-phosphatidyl-1D-myo-inositol (1-16:1, 2-18:1) [gm] → inositol-P-ceramide B (C26) [Golgi apparatus] + diglyceride (1-16:1, 2-18:1) [gm]
   Genes: O13994 and Q10142
   Evidence: PMID 18296751, 9092515

53. IPC synthase (PI (1-18:0, 2-18:1) ceramide-2 (C26)) (r_3474), EC 2.-.-.-
   ceramide-2 (C26) [Golgi apparatus] + 1-phosphatidyl-1D-myo-inositol (1-18:0, 2-18:1) [gm] → inositol-P-ceramide B (C26) [Golgi apparatus] + diglyceride (1-18:0, 2-18:1) [gm]
   Genes: O13994 and Q10142
   Evidence: PMID 18296751, 9092515

54. IPC synthase (PI (1-18:1, 2-18:1) ceramide-2 (C26)) (r_3475), EC 2.-.-.-
   ceramide-2 (C26) [Golgi apparatus] + 1-phosphatidyl-1D-myo-inositol (1-18:1, 2-18:1) [gm] → inositol-P-ceramide B (C26) [Golgi apparatus] + diglyceride (1-18:1, 2-18:1) [gm]
   Genes: O13994 and Q10142
   Evidence: PMID 18296751, 9092515

55. IPC synthase (PI (1-16:0, 2-16:1) ceramide-3 (C24)) (r_3476), EC 2.-.-.-
   ceramide-3 (C24) [Golgi apparatus] + 1-phosphatidyl-1D-myo-inositol (1-16:0, 2-16:1) [gm] → inositol-P-ceramide C (C24) [Golgi apparatus] + diglyceride (1-16:0, 2-16:1) [gm]
   Genes: O13994 and Q10142
   Evidence: PMID 18296751, 9092515

56. MIPC synthase (r_0753), EC 2.-.-.-, 2.4.-.-
   GDP-alpha-D-mannose + inositol-P-ceramide C (C24) → GDP + H+ + mannosylinositol phosphorylceramide C (C24)  (Golgi apparatus)
   Genes: Q09875 and Q9UT67
   Evidence: PMID 12954640, 18296751
   Note: model.S(604,603) curated (PR #222)

57. IPC synthase (PI (1-16:1, 2-16:1) ceramide-3 (C24)) (r_3477), EC 2.-.-.-
   ceramide-3 (C24) [Golgi apparatus] + 1-phosphatidyl-1D-myo-inositol (1-16:1, 2-16:1) [gm] → inositol-P-ceramide C (C24) [Golgi apparatus] + diglyceride (1-16:1, 2-16:1) [gm]
   Genes: O13994 and Q10142
   Evidence: PMID 18296751, 9092515

58. IPC synthase (PI (1-18:0, 2-16:1) ceramide-3 (C24)) (r_3478), EC 2.-.-.-
   ceramide-3 (C24) [Golgi apparatus] + 1-phosphatidyl-1D-myo-inositol (1-18:0, 2-16:1) [gm] → inositol-P-ceramide C (C24) [Golgi apparatus] + diglyceride (1-18:0, 2-16:1) [gm]
   Genes: O13994 and Q10142
   Evidence: PMID 18296751, 9092515

59. IPC synthase (PI (1-18:1, 2-16:1) ceramide-3 (C24)) (r_3479), EC 2.-.-.-
   ceramide-3 (C24) [Golgi apparatus] + 1-phosphatidyl-1D-myo-inositol (1-18:1, 2-16:1) [gm] → inositol-P-ceramide C (C24) [Golgi apparatus] + diglyceride (1-18:1, 2-16:1) [gm]
   Genes: O13994 and Q10142
   Evidence: PMID 18296751, 9092515

60. IPC synthase (PI (1-16:0, 2-18:1) ceramide-3 (C24)) (r_3480), EC 2.-.-.-
   ceramide-3 (C24) [Golgi apparatus] + 1-phosphatidyl-1D-myo-inositol (1-16:0, 2-18:1) [gm] → inositol-P-ceramide C (C24) [Golgi apparatus] + diglyceride (1-16:0, 2-18:1) [gm]
   Genes: O13994 and Q10142
   Evidence: PMID 18296751, 9092515

61. IPC synthase (PI (1-16:1, 2-18:1) ceramide-3 (C24)) (r_3481), EC 2.-.-.-
   ceramide-3 (C24) [Golgi apparatus] + 1-phosphatidyl-1D-myo-inositol (1-16:1, 2-18:1) [gm] → inositol-P-ceramide C (C24) [Golgi apparatus] + diglyceride (1-16:1, 2-18:1) [gm]
   Genes: O13994 and Q10142
   Evidence: PMID 18296751, 9092515

62. IPC synthase (PI (1-18:0, 2-18:1) ceramide-3 (C24)) (r_3482), EC 2.-.-.-
   ceramide-3 (C24) [Golgi apparatus] + 1-phosphatidyl-1D-myo-inositol (1-18:0, 2-18:1) [gm] → inositol-P-ceramide C (C24) [Golgi apparatus] + diglyceride (1-18:0, 2-18:1) [gm]
   Genes: O13994 and Q10142
   Evidence: PMID 18296751, 9092515

63. IPC synthase (PI (1-18:1, 2-18:1) ceramide-3 (C24)) (r_3483), EC 2.-.-.-
   ceramide-3 (C24) [Golgi apparatus] + 1-phosphatidyl-1D-myo-inositol (1-18:1, 2-18:1) [gm] → inositol-P-ceramide C (C24) [Golgi apparatus] + diglyceride (1-18:1, 2-18:1) [gm]
   Genes: O13994 and Q10142
   Evidence: PMID 18296751, 9092515

64. IPC synthase (PI (1-16:0, 2-16:1) ceramide-3 (C26)) (r_3484), EC 2.-.-.-
   ceramide-3 (C26) [Golgi apparatus] + 1-phosphatidyl-1D-myo-inositol (1-16:0, 2-16:1) [gm] → inositol-P-ceramide C (C26) [Golgi apparatus] + diglyceride (1-16:0, 2-16:1) [gm]
   Genes: O13994 and Q10142
   Evidence: PMID 18296751, 9092515

65. MIPC synthase (r_0754), EC 2.-.-.-, 2.4.-.-
   GDP-alpha-D-mannose + inositol-P-ceramide C (C26) → GDP + H+ + mannosylinositol phosphorylceramide C (C26)  (Golgi apparatus)
   Genes: Q09875 and Q9UT67
   Evidence: PMID 12954640, 18296751
   Note: model.S(604,604) curated (PR #222)

66. IPC synthase (PI (1-16:1, 2-16:1) ceramide-3 (C26)) (r_3485), EC 2.-.-.-
   ceramide-3 (C26) [Golgi apparatus] + 1-phosphatidyl-1D-myo-inositol (1-16:1, 2-16:1) [gm] → inositol-P-ceramide C (C26) [Golgi apparatus] + diglyceride (1-16:1, 2-16:1) [gm]
   Genes: O13994 and Q10142
   Evidence: PMID 18296751, 9092515

67. IPC synthase (PI (1-18:0, 2-16:1) ceramide-3 (C26)) (r_3486), EC 2.-.-.-
   ceramide-3 (C26) [Golgi apparatus] + 1-phosphatidyl-1D-myo-inositol (1-18:0, 2-16:1) [gm] → inositol-P-ceramide C (C26) [Golgi apparatus] + diglyceride (1-18:0, 2-16:1) [gm]
   Genes: O13994 and Q10142
   Evidence: PMID 18296751, 9092515

68. IPC synthase (PI (1-18:1, 2-16:1) ceramide-3 (C26)) (r_3487), EC 2.-.-.-
   ceramide-3 (C26) [Golgi apparatus] + 1-phosphatidyl-1D-myo-inositol (1-18:1, 2-16:1) [gm] → inositol-P-ceramide C (C26) [Golgi apparatus] + diglyceride (1-18:1, 2-16:1) [gm]
   Genes: O13994 and Q10142
   Evidence: PMID 18296751, 9092515

69. IPC synthase (PI (1-16:0, 2-18:1) ceramide-3 (C26)) (r_3488), EC 2.-.-.-
   ceramide-3 (C26) [Golgi apparatus] + 1-phosphatidyl-1D-myo-inositol (1-16:0, 2-18:1) [gm] → inositol-P-ceramide C (C26) [Golgi apparatus] + diglyceride (1-16:0, 2-18:1) [gm]
   Genes: O13994 and Q10142
   Evidence: PMID 18296751, 9092515

70. IPC synthase (PI (1-16:1, 2-18:1) ceramide-3 (C26)) (r_3489), EC 2.-.-.-
   ceramide-3 (C26) [Golgi apparatus] + 1-phosphatidyl-1D-myo-inositol (1-16:1, 2-18:1) [gm] → inositol-P-ceramide C (C26) [Golgi apparatus] + diglyceride (1-16:1, 2-18:1) [gm]
   Genes: O13994 and Q10142
   Evidence: PMID 18296751, 9092515

71. IPC synthase (PI (1-18:0, 2-18:1) ceramide-3 (C26)) (r_3490), EC 2.-.-.-
   ceramide-3 (C26) [Golgi apparatus] + 1-phosphatidyl-1D-myo-inositol (1-18:0, 2-18:1) [gm] → inositol-P-ceramide C (C26) [Golgi apparatus] + diglyceride (1-18:0, 2-18:1) [gm]
   Genes: O13994 and Q10142
   Evidence: PMID 18296751, 9092515

72. IPC synthase (PI (1-18:1, 2-18:1) ceramide-3 (C26)) (r_3491), EC 2.-.-.-
   ceramide-3 (C26) [Golgi apparatus] + 1-phosphatidyl-1D-myo-inositol (1-18:1, 2-18:1) [gm] → inositol-P-ceramide C (C26) [Golgi apparatus] + diglyceride (1-18:1, 2-18:1) [gm]
   Genes: O13994 and Q10142
   Evidence: PMID 18296751, 9092515

73. IPC synthase (PI (1-16:0, 2-16:1) ceramide-4 (C24)) (r_3492), EC 2.-.-.-
   ceramide-4 (C24) [Golgi apparatus] + 1-phosphatidyl-1D-myo-inositol (1-16:0, 2-16:1) [gm] → inositol-P-ceramide D (C24) [Golgi apparatus] + diglyceride (1-16:0, 2-16:1) [gm]
   Genes: O13994 and Q10142
   Evidence: PMID 18296751, 9092515

74. MIPC synthase (r_0755), EC 2.-.-.-, 2.4.-.-
   GDP-alpha-D-mannose + inositol-P-ceramide D (C24) → GDP + H+ + mannosylinositol phosphorylceramide D (C24)  (Golgi apparatus)
   Genes: Q09875 and Q9UT67
   Evidence: PMID 12954640, 18296751
   Note: model.S(604,605) curated (PR #222)

75. IPC synthase (PI (1-16:1, 2-16:1) ceramide-4 (C24)) (r_3493), EC 2.-.-.-
   ceramide-4 (C24) [Golgi apparatus] + 1-phosphatidyl-1D-myo-inositol (1-16:1, 2-16:1) [gm] → inositol-P-ceramide D (C24) [Golgi apparatus] + diglyceride (1-16:1, 2-16:1) [gm]
   Genes: O13994 and Q10142
   Evidence: PMID 18296751, 9092515

76. IPC synthase (PI (1-18:0, 2-16:1) ceramide-4 (C24)) (r_3494), EC 2.-.-.-
   ceramide-4 (C24) [Golgi apparatus] + 1-phosphatidyl-1D-myo-inositol (1-18:0, 2-16:1) [gm] → inositol-P-ceramide D (C24) [Golgi apparatus] + diglyceride (1-18:0, 2-16:1) [gm]
   Genes: O13994 and Q10142
   Evidence: PMID 18296751, 9092515

77. IPC synthase (PI (1-18:1, 2-16:1) ceramide-4 (C24)) (r_3495), EC 2.-.-.-
   ceramide-4 (C24) [Golgi apparatus] + 1-phosphatidyl-1D-myo-inositol (1-18:1, 2-16:1) [gm] → inositol-P-ceramide D (C24) [Golgi apparatus] + diglyceride (1-18:1, 2-16:1) [gm]
   Genes: O13994 and Q10142
   Evidence: PMID 18296751, 9092515

78. IPC synthase (PI (1-16:0, 2-18:1) ceramide-4 (C24)) (r_3496), EC 2.-.-.-
   ceramide-4 (C24) [Golgi apparatus] + 1-phosphatidyl-1D-myo-inositol (1-16:0, 2-18:1) [gm] → inositol-P-ceramide D (C24) [Golgi apparatus] + diglyceride (1-16:0, 2-18:1) [gm]
   Genes: O13994 and Q10142
   Evidence: PMID 18296751, 9092515

79. IPC synthase (PI (1-16:1, 2-18:1) ceramide-4 (C24)) (r_3497), EC 2.-.-.-
   ceramide-4 (C24) [Golgi apparatus] + 1-phosphatidyl-1D-myo-inositol (1-16:1, 2-18:1) [gm] → inositol-P-ceramide D (C24) [Golgi apparatus] + diglyceride (1-16:1, 2-18:1) [gm]
   Genes: O13994 and Q10142
   Evidence: PMID 18296751, 9092515

80. IPC synthase (PI (1-18:0, 2-18:1) ceramide-4 (C24)) (r_3498), EC 2.-.-.-
   ceramide-4 (C24) [Golgi apparatus] + 1-phosphatidyl-1D-myo-inositol (1-18:0, 2-18:1) [gm] → inositol-P-ceramide D (C24) [Golgi apparatus] + diglyceride (1-18:0, 2-18:1) [gm]
   Genes: O13994 and Q10142
   Evidence: PMID 18296751, 9092515

81. IPC synthase (PI (1-18:1, 2-18:1) ceramide-4 (C24)) (r_3499), EC 2.-.-.-
   ceramide-4 (C24) [Golgi apparatus] + 1-phosphatidyl-1D-myo-inositol (1-18:1, 2-18:1) [gm] → inositol-P-ceramide D (C24) [Golgi apparatus] + diglyceride (1-18:1, 2-18:1) [gm]
   Genes: O13994 and Q10142
   Evidence: PMID 18296751, 9092515

82. IPC synthase (PI (1-16:0, 2-16:1) ceramide-4 (C26)) (r_3500), EC 2.-.-.-
   ceramide-4 (C26) [Golgi apparatus] + 1-phosphatidyl-1D-myo-inositol (1-16:0, 2-16:1) [gm] → inositol-P-ceramide D (C26) [Golgi apparatus] + diglyceride (1-16:0, 2-16:1) [gm]
   Genes: O13994 and Q10142
   Evidence: PMID 18296751, 9092515

83. MIPC synthase (r_0756), EC 2.-.-.-, 2.4.-.-
   GDP-alpha-D-mannose + inositol-P-ceramide D (C26) → GDP + H+ + mannosylinositol phosphorylceramide D (C26)  (Golgi apparatus)
   Genes: Q09875 and Q9UT67
   Evidence: PMID 12954640, 18296751
   Note: model.S(604,606) curated (PR #222)

84. IPC synthase (PI (1-16:1, 2-16:1) ceramide-4 (C26)) (r_3501), EC 2.-.-.-
   ceramide-4 (C26) [Golgi apparatus] + 1-phosphatidyl-1D-myo-inositol (1-16:1, 2-16:1) [gm] → inositol-P-ceramide D (C26) [Golgi apparatus] + diglyceride (1-16:1, 2-16:1) [gm]
   Genes: O13994 and Q10142
   Evidence: PMID 18296751, 9092515

85. IPC synthase (PI (1-18:0, 2-16:1) ceramide-4 (C26)) (r_3502), EC 2.-.-.-
   ceramide-4 (C26) [Golgi apparatus] + 1-phosphatidyl-1D-myo-inositol (1-18:0, 2-16:1) [gm] → inositol-P-ceramide D (C26) [Golgi apparatus] + diglyceride (1-18:0, 2-16:1) [gm]
   Genes: O13994 and Q10142
   Evidence: PMID 18296751, 9092515

86. IPC synthase (PI (1-18:1, 2-16:1) ceramide-4 (C26)) (r_3503), EC 2.-.-.-
   ceramide-4 (C26) [Golgi apparatus] + 1-phosphatidyl-1D-myo-inositol (1-18:1, 2-16:1) [gm] → inositol-P-ceramide D (C26) [Golgi apparatus] + diglyceride (1-18:1, 2-16:1) [gm]
   Genes: O13994 and Q10142
   Evidence: PMID 18296751, 9092515

87. IPC synthase (PI (1-16:0, 2-18:1) ceramide-4 (C26)) (r_3504), EC 2.-.-.-
   ceramide-4 (C26) [Golgi apparatus] + 1-phosphatidyl-1D-myo-inositol (1-16:0, 2-18:1) [gm] → inositol-P-ceramide D (C26) [Golgi apparatus] + diglyceride (1-16:0, 2-18:1) [gm]
   Genes: O13994 and Q10142
   Evidence: PMID 18296751, 9092515

88. IPC synthase (PI (1-16:1, 2-18:1) ceramide-4 (C26)) (r_3505), EC 2.-.-.-
   ceramide-4 (C26) [Golgi apparatus] + 1-phosphatidyl-1D-myo-inositol (1-16:1, 2-18:1) [gm] → inositol-P-ceramide D (C26) [Golgi apparatus] + diglyceride (1-16:1, 2-18:1) [gm]
   Genes: O13994 and Q10142
   Evidence: PMID 18296751, 9092515

89. IPC synthase (PI (1-18:0, 2-18:1) ceramide-4 (C26)) (r_3506), EC 2.-.-.-
   ceramide-4 (C26) [Golgi apparatus] + 1-phosphatidyl-1D-myo-inositol (1-18:0, 2-18:1) [gm] → inositol-P-ceramide D (C26) [Golgi apparatus] + diglyceride (1-18:0, 2-18:1) [gm]
   Genes: O13994 and Q10142
   Evidence: PMID 18296751, 9092515

90. IPC synthase (PI (1-18:1, 2-18:1) ceramide-4 (C26)) (r_3507), EC 2.-.-.-
   ceramide-4 (C26) [Golgi apparatus] + 1-phosphatidyl-1D-myo-inositol (1-18:1, 2-18:1) [gm] → inositol-P-ceramide D (C26) [Golgi apparatus] + diglyceride (1-18:1, 2-18:1) [gm]
   Genes: O13994 and Q10142
   Evidence: PMID 18296751, 9092515